KBase model GCF_000550805.1: Valine, leucine and isoleucine biosynthesis
Organism: Corynebacterium vitaeruminis DSM 20294
9 reactions and 7 genes.
The model file names no subsystems; reactions are grouped by the subsystem or pathway that their identifiers have in BiGG, VMH, KEGG or MetaCyc, so a group may be only a fragment of its pathway.

1. (S)-2-Aceto-2-hydroxybutanoate:NADP+ oxidoreductase (isomerizing) (rxn03436_c0), EC 1.1.1.86, 5.4.99.3
   2-Aceto-2-hydroxybutanoate <=> (R)-3-Hydroxy-3-methyl-2-oxopentanoate  (cytosol)
   Genes: B843_RS06135

2. (R)-2,3-Dihydroxy-3-methylpentanoate:NADP+ oxidoreductase (isomerizing) (rxn03435_c0), EC 1.1.1.86
   NADP + 2,3-Dihydroxy-3-methylvalerate <=> NADPH + H+ + (R)-3-Hydroxy-3-methyl-2-oxopentanoate  (cytosol)
   Genes: B843_RS06135

3. L-Valine:pyruvate aminotransferase (rxn00904_c0), EC 2.6.1.66
   Pyruvate + L-Valine <=> L-Alanine + 3-Methyl-2-oxobutanoate  (cytosol)
   Genes: B843_RS11085

4. acetyl-CoA:3-methyl-2-oxobutanoate C-acetyltransferase (thioester-hydrolysing, carboxymethyl-forming) (rxn00902_c0), EC 2.3.3.13, 4.1.3.12
   H2O + Acetyl-CoA + 3-Methyl-2-oxobutanoate => CoA + H+ + 2-Isopropylmalate  (cytosol)
   Genes: B843_RS12440

5. 2-Isopropylmalate hydro-lyase (rxn02789_c0), EC 4.2.1.33
   2-Isopropylmalate <=> H2O + 2-Isopropylmaleate  (cytosol)
   Genes: B843_RS06305 or B843_RS06300 or (B843_RS06300 and B843_RS06305)

6. 3-Isopropylmalate hydro-lyase (rxn02811_c0), EC 4.2.1.33
   3-Isopropylmalate <=> H2O + 2-Isopropylmaleate  (cytosol)
   Genes: B843_RS06305 or B843_RS06300 or (B843_RS06300 and B843_RS06305)

7. 3-Isopropylmalate:NAD+ oxidoreductase (rxn03062_c0), EC 1.1.1.85
   NAD + 3-Isopropylmalate <=> NADH + H+ + 2-isopropyl-3-oxosuccinate  (cytosol)
   Genes: B843_RS06165

8. (R)-2,3-Dihydroxy-3-methylpentanoate hydro-lyase (rxn03437_c0), EC 4.2.1.9
   2,3-Dihydroxy-3-methylvalerate => H2O + 3MOP  (cytosol)
   Genes: B843_RS06110

9. (R)-2,3-Dihydroxy-3-methylbutanoate:NADP+ oxidoreductase (isomerizing) (rxn03068_c0), EC 1.1.1.86
   NADP + 2,3-Dihydroxy-isovalerate <=> NADPH + H+ + 2-Oxo-3-hydroxyisovalerate  (cytosol)
   Genes: B843_RS06135